1307428.4 (emmamglass/PATHGENN): Reactions with no subsystem
Organism: Fusobacterium nucleatum subsp. nucleatum ChDC F316
91 reactions and 68 genes.
Identifiers like gtl:EP073_00665 are KEGG genes, often of other species, which seem to stand in for this genome's matching genes.

1. Pled (rxn26310_c), EC 2.7.7.65
   2 GTP <-> cdiGMP + 2 PPi + 2 H+  (cytosol)
   Genes: gtl:EP073_00665 or ddf:DEFDS_0225 or mbu:Mbur_1899 or din:Selin_2550 or twi:Thewi_2388 or dap:Dacet_1843 or nam:NAMH_0079

2. 2-Propyn-1-al:NAD+ oxidoreductase (rxn32956_c), EC 1.2.1.3
   2-Propyn-1-al + H2O + NAD <-> Propynoate + NADH + 2 H+  (cytosol)
   Genes: fhw:RN87_05310

3. 3alpha,7alpha-Dihydroxy-5beta-cholestan-26-al:NAD+ oxidoreductase (rxn33557_c), EC 1.2.1.3
   3alpha,7alpha-Dihydroxy-5beta-cholestan-26-al + H2O + NAD <-> 3alpha,7alpha-Dihydroxy-5beta-cholestanate + NADH + 2 H+  (cytosol)
   Genes: fhw:RN87_05310

4. 4-(phosphonooxy)threonine:NAD oxidoreductase (rxn11663_c), EC 1.1.1.262
   NAD + 4-(Phosphonooxy)-threonine -> NADH + CO2 + 3-Amino-2-oxopropyl phosphate  (cytosol)
   Genes: rhk:Kim5_PC00514

5. 3'(2'),5'-BISPHOSPHATE-NUCLEOTIDASE-RXN (rxn32810_c), EC 3.1.3.7
   H2O + Adenosine 3-5-bisphosphate -> Phosphate + AMP  (cytosol)
   Genes: dat:HRM2_10850 or fnu:FN1011 or acre:ACRYA_0212

6. R08125 (rxn15724_c), EC 3.5.-.-
   Fructoselysine 6-phosphate + H2O <-> D-Lysine + beta-D-Glucose 6-phosphate  (cytosol)
   Genes: bacq:DOE78_04960

7. NADH:(quinone-acceptor) oxidoreductase (rxn06429_c), EC 1.6.5.2
   Vitamin K + NADH + H+ <-> Reduced Vitamin K + NAD  (cytosol)
   Genes: nba:CUN60_06270 or bcz:BCE33L3128 or dwd:DSCW_49790

8. N-Acetylmuramoyl-Ala amidohydrolase (rxn02875_c), EC 3.5.1.28
   N-Acetylmuramoyl-Ala + H2O <-> N-Acetyl-D-muramoate + L-Alanine  (cytosol)
   Genes: fnu:FN1334 or fnu:FN0164 or srq:SR187_6300 or apak:AP3564_18715

9. Protein biosynthesis (protein_rxn)
   0.5 L-Leucine + 0.5 L-Alanine + 0.25 L-Arginine + 0.5 L-Asparagine + 0.5 L-Aspartate + 0.05 L-Cysteine + 0.25 L-Glutamine + 0.5 L-Glutamate + 0.5 Glycine + 0.05 L-Histidine + 0.5 L-Isoleucine + 0.5 L-Lysine + 0.25 L-Methionine + 0.5 L-Phenylalanine + 0.25 L-Proline + 0.5 L-Serine + 0.5 L-Threonine + 0.05 L-Tryptophan + 0.25 L-Tyrosine + 0.5 L-Valine + H2O + 20 ATP -> Protein biosynthesis + 20 ADP + 20 Phosphate  (cytosol)

10. Biomass Reaction (biomass_GmNeg)
   0.4 Protein biosynthesis + 0.15 RNA transcription + 0.05 DNA replication + 0.05 Lipid + 0.2 Cofactor Pool + 20 H2O + 20 ATP -> Biomass + 20 ADP + 20 Phosphate  (cytosol)

11. 4-amino-4-deoxy-alpha-L-arabinopyranosyl ditrans,octacis-undecaprenyl phosphate:KDO2-lipid A 4-amino-4-deoxy-alpha-L-arabinopyranosyltransferase (rxn16623_c), EC 2.4.2.43
   Undecaprenyl phosphate alpha-L-Ara4N + kdo2-lipid a <-> alpha-Kdo-(2->4)-alpha-Kdo-(2->6)-[4-P-L-Ara4N]-lipid A + (2Z,6Z,10Z,14Z,18Z,22Z,26Z,30Z,34E,38E)-3,7,11,15,19,23,27,31,35,39,43-undecamethyltetratetraconta-2,6,10,14,18,22,26,30,34,38,42-undecaen-1-yl phosphate  (cytosol)
   Genes: oaq:DZC78_05535

12. Undecaprenyl Phosphate-Alpha-L-Ara4N Transferase (rxn22826_c), EC 2.4.2.43
   Lipid IV(A) + Undecaprenyl phosphate alpha-L-Ara4N <-> Lipid IIA + (2Z,6Z,10Z,14Z,18Z,22Z,26Z,30Z,34E,38E)-3,7,11,15,19,23,27,31,35,39,43-undecamethyltetratetraconta-2,6,10,14,18,22,26,30,34,38,42-undecaen-1-yl phosphate  (cytosol)
   Genes: oaq:DZC78_05535

13. Undecaprenyl Phosphate-Alpha-L-Ara4N Transferase (rxn22827_c), EC 2.4.2.43
   kdo2-lipid iva + Undecaprenyl phosphate alpha-L-Ara4N <-> 4'-alpha-L-Ara4N-alpha-KDO-(2->4)-alpha-KDO-(2->6)-lipid IVA + (2Z,6Z,10Z,14Z,18Z,22Z,26Z,30Z,34E,38E)-3,7,11,15,19,23,27,31,35,39,43-undecamethyltetratetraconta-2,6,10,14,18,22,26,30,34,38,42-undecaen-1-yl phosphate  (cytosol)
   Genes: oaq:DZC78_05535

14. UDP-glucose:ditrans,octacis-undecaprenyl-phosphate glucose phosphotransferase (rxn16485_c), EC 2.7.8.31
   (2Z,6Z,10Z,14Z,18Z,22Z,26Z,30Z,34E,38E)-3,7,11,15,19,23,27,31,35,39,43-undecamethyltetratetraconta-2,6,10,14,18,22,26,30,34,38,42-undecaen-1-yl phosphate + UDP-glucose <-> alpha-D-Glucopyranosyl-diphospho-ditrans,octacis-undecaprenol + UMP  (cytosol)
   Genes: xft:PD_1394

15. Cytochrome C Oxidase (rxn33884_c), EC 1.7.2.1, 1.9.3.1
   4 Cytochrome c2+ + O2 + 4 H+ <-> 4 Cytochrome c3+ + 2 H2O  (cytosol)
   Genes: hhy:Halhy_4875

16. Atp:L-Selenomethione S-Adenosyltransferase (rxn03264_c), EC 2.5.1.6
   H2O + ATP + Selenomethionine <-> Se-Adenosylselenomethionine + Phosphate + PPi + H+  (cytosol)
   Genes: fnu:FN0355

17. dTDPglucose 4-epimerase (rxn32605_c), EC 5.1.3.2
   dTDPglucose <-> dTDP-galactose  (cytosol)
   Genes: fnt:HMPREF0405_01583 or ftu:FTT_1462c or fnu:FN0378

18. O3-Acetyl-L-serine acetate-lyase (adding hydrogen sulfide) (rxn33241_c), EC 2.5.1.47, 2.5.1.49
   H2S2O3 + O-Acetyl-L-serine + trdrd <-> Sulfite + Acetate + H+ + L-Cysteine + trdox  (cytosol)
   Genes: fnu:FN1055 or fnu:FN1220

19. Acetate:citrate-(pro-3S)-lyase(thiol-form) ligase (AMP-forming) (rxn06694_c), EC 6.2.1.22
   Citrate (pro-3S)-lyase (thiol form) + ATP + Acetate <-> Citrate (pro-3S)-lyase (acetyl form) + PPi + AMP + H+  (cytosol)
   Genes: fnu:FN0319

20. Citrate Oxaloacetate-Lyase (Forming Acetate From The Pro-S Carboxymethyl Group Of Citrate) (rxn00265_c), EC 4.1.3.6
   Citrate <-> Acetate + Oxaloacetate  (cytosol)
   Genes: fnu:FN1380 or fnu:FN1378 or fnc:HMPREF0946_02024

21. Hydrogen Sulfide Nadp Oxidoreductase (rxn31408_c)
   3 H2O + NADP + H2S <-> NADPH + 5 H+ + Sulfite  (cytosol)

22. Histidinol dehydrogenase (rxn28381_c), EC 1.1.1.23
   H2O + 2 NAD + L-Histidinol <-> 2 NADH + 3 H+ + L-Histidine  (cytosol)
   Genes: bcv:Bcav_2396

23. Purine-Nucleoside:Phosphate Ribosyltransferase (rxn01684_c), EC 2.4.2.1
   Purine + Ribose 1-phosphate -> Nebularine + Phosphate  (cytosol)
   Genes: apv:Apar_0977 or fnu:FN0435

24. precorrin-6Y C5,15-methyltransferase (decarboxylating) (rxn04051_c), EC 2.1.1.132
   2 S-Adenosyl-L-methionine + Cobalt-precorrin 6B <-> Cobalt-precorrin 8 + CO2 + 2 S-Adenosyl-homocysteine + H+  (cytosol)
   Genes: fnu:FN0966 or fnt:HMPREF0405_00804

25. CTP:tRNA cytidylyltransferase (rxn16221_c), EC 2.7.7.72
   tRNA with a 3' cytidine + CTP <-> tRNA with a 3' CC + PPi + H+  (cytosol)
   Genes: jda:BW727_100661 or hmo:HM1_1881 or fnu:FN0243

26. ATP:tRNA adenylyltransferase (rxn16223_c), EC 2.7.7.72
   tRNA with a 3' CC + ATP <-> tRNA with a 3' CCA end + PPi + H+  (cytosol)
   Genes: jda:BW727_100661 or hmo:HM1_1881 or fnu:FN0243

27. 3-Methyl-2-Oxobutanoate:Lipoamide Oxidoreductase(Decarboxylating And Acceptor-2-Methylpropanoylating) (rxn30541_c), EC 1.2.4.4
   Lipoamide + H+ + 3-Methyl-2-oxobutanoate -> S-(2-Methylpropionyl)-dihydrolipoamide + CO2  (cytosol)
   Genes: vbl:L21SP4_02476 or sta:STHERM_c19760

28. 2-oxoisovalerate dehydrogenase, putative / 3-methyl-2-oxobutanoate dehydrogenase, putative / branched-chain alpha-keto acid dehydrogenase E1 alpha subunit, putative (rxn31250_c), EC 1.2.4.4
   2-Oxo-3-methylvalerate + H+ + Lipoamide <-> S-(2-Methylbutanoyl)-dihydrolipoamide + CO2  (cytosol)
   Genes: vbl:L21SP4_02476 or sta:STHERM_c19760

29. Acetaldehyde oxime hydro-lyase (rxn02030_c), EC 4.99.1.5
   Aldoxime <-> R-CN + H2O  (cytosol)
   Genes: noh:G5V57_16060

30. [enzyme]-S-sulfanylcysteine:tRNA-uridine sulfurtransferase(ATP-hydrolysing) (rxn14132_c), EC 2.8.1.4
   tRNA uridine + C15812 + ATP <-> tRNA containing s2U + C15811 + PPi + AMP  (cytosol)
   Genes: fhw:RN87_05840 or fnu:FN1920 or rxy:Rxyl_1354 or fnu:FN0765

31. Nicotinate Nucleotide Pyrophosphate Phosphoribosyltransferase Carboxylating (rxn31437_c)
   H+ + 5 PRPP + 3 Quinolinate -> 13 CO + 6 PPi + 3 Nicotinate ribonucleotide  (cytosol)
   Genes: fnu:FN0010

32. tRNA-guanine:queuine tRNA-ribosyltransferase (rxn06485_c), EC 2.4.2.29
   Base Q + tRNA guanine <-> tRNA queuine + Guanine  (cytosol)
   Genes: psf:PSE_3210 or fnu:FN1481

33. ATP:adenylylsulfate 3'-phosphotransferase (rxn03372_c), EC 2.7.1.25
   Adenylylselenate + ATP <-> 3'-Phosphoadenylylselenate + ADP + H+  (cytosol)
   Genes: pmob:HG718_01310 or azm:DM194_02820 or rpe:RPE_1761 or nmv:NITMOv2_0338

34. glutathione-disulfide reductase (rxn34789_c), EC 1.8.1.7
   NADH + H+ + Oxidized glutathione <-> NAD + 2 GSH  (cytosol)
   Genes: llm:llmg_2331

35. Geranylgeranyl Reductase (rxn31424_c)
   NADPH + 5 H+ + Geranylgeranyl diphosphate <-> NADP + Phytyl diphosphate  (cytosol)
   Genes: paa:Paes_0023

36. ATP:N-acetyl-D-glucosamine 1-phosphotransferase (rxn15882_c), EC 2.7.1.162
   ATP + N-Acetyl-beta-D-glucosamine <-> 2-acetamido-2-deoxy-1-O-phosphonato-alpha-D-glucopyranose + ADP + H+  (cytosol)
   Genes: sgn:SGRA_0649 or hdi:HDIA_0030

37. N-acyl-L-homoserine-lactone lactonohydrolase (rxn14399_c), EC 3.1.1.81
   N-Acyl-L-homoserine lactone + H2O <-> N-Acyl-L-homoserine + H+  (cytosol)
   Genes: cew:EKH84_03790

38. 2-dehydro-L-idonate:NADP+ 5-oxidoreductase (rxn15833_c), EC 1.1.1.274
   2-Dehydro-D-galactonate + NADP <-> 2,5-diketo-D-gluconate + NADPH + H+  (cytosol)
   Genes: fpal:HYN49_00345

39. Udp-N-Acetyl-D-Galactosamine:D-Glucuronyl-N-Acetyl-1,3-Beta-D-Galactosaminylproteoglycan Beta-1,4-N-Acetylgalactosaminyltransferase (rxn06741_c), EC 2.4.1.175
   D-Glucuronyl-N-acetyl-1,3-beta-D-galactosaminylproteoglycan + UDP-N-acetyl-D-galactosamine <-> N-Acetyl-beta-D-galactosaminyl-1,4-beta-D-glucuronyl-N-acetyl-1,3- beta-D-galactosaminylproteoglycan + UDP  (cytosol)
   Genes: this:HZT40_01845

40. Alpha-D-Glucuronate:N-Acetyl-Beta-D-Galactosaminyl-(1->4)-Beta-D-Glucuronosyl-Proteoglycan 3-Beta-Glucuronosyltransferase (rxn07241_c), EC 2.4.1.226
   N-Acetyl-beta-D-galactosaminyl-(1->4)-beta-D- glucuronosylproteoglycan + UDPglucuronate <-> beta-D-Glucuronosyl-(1->3)-N-acetyl-beta-D-galactosaminyl-(1->4)- beta-D-glucuronosylproteoglycan + UDP  (cytosol)
   Genes: this:HZT40_01845

41. Monocarboxylic acid amide amidohydrolase (rxn06522_c), EC 3.5.1.4
   Monocarboxylic acid amide + H2O <-> NH3 + Carboxylic acid  (cytosol)
   Genes: vei:Veis_0353 or lagg:B0E33_10030

42. R05617_c (rxn31476_c)
   14 Farnesylfarnesylgeraniol + 37 1-4-Dihydroxy-2-naphthoate <-> 27 CO2 + 14 PPi + 135 H+ + 47 2dmmq7  (cytosol)
   Genes: fnu:FN1542

43. (5-L-Glutamyl)-Peptide:Se-Methylselenocysteine 5-Glutamyltransferase (rxn06817_c), EC 2.3.2.2
   Se-Methylselenocysteine + (5-L-Glutamyl)-peptide <-> 5-L-Glutamyl-Se-methylselenocysteine + Peptide  (cytosol)
   Genes: fnu:FN0941

44. gamma-glutamyltranspeptidase family protein (rxn31675_c), EC 2.3.2.2
   Leukotriene C4 + H2O <-> LTD4 + 2-Aminoglutaric acid  (cytosol)
   Genes: fnu:FN0941

45. Gamma Glutamyl Beta Aminopropiononitrile Amidohydrolase (rxn31443_c)
   2-Aminoglutaric acid + H+ + L-3-Cyanoalanine -> gamma-Glutamyl-3-aminopropiononitrile + H2O + CO2  (cytosol)
   Genes: fnu:FN0941

46. nitrite oxidase (rxn14184_c)
   O2 + 2 Nitrite -> 2 Nitrate + 2 H+  (cytosol)

47. Nitric Oxide,Nad(P)H:Oxygen Oxidoreductase (rxn20769_c), EC 1.14.12.17
   2 NO + 2 O2 + NADH-P-OR-NOP <-> H+ + 2 Nitrate + NAD(P)+  (cytosol)

48. Nitrite:Nitrite Oxidoreductase (rxn16597_c), EC 1.7.6.1
   3 Nitrite <-> H2O + H+ + Nitrate + 2 NO  (cytosol)

49. rxn40643_c, EC 1.14.14.47
   4 O2 + 2 L-Arginine + 4 H+ + 3 Reduced-flavodoxins <-> 4 H2O + 2 Citrulline + 2 NO + 3 Oxidized-flavodoxins  (cytosol)

50. 4-Aminobenzoate Hydroxylase (rxn18920_c), EC 1.14.13.27
   NADH-P-OR-NOP + O2 + 2 H+ + ABEE <-> p-Aminophenol + NAD(P)+ + H2O + CO2  (cytosol)

51. Methylenetetrahydrofolate Reductase 1 (Mthfr1) (rxn00909_c), EC 1.5.1.20, 1.7.99.5
   5-10-Methylenetetrahydrofolate + FADH2 <-> FAD + 5-Methyltetrahydrofolate  (cytosol)

52. Phosphatidylglycerol synthase (n-C14:0) (rxn09109_c), EC 2.7.8.5
   CDP-1,2-ditetradecanoylglycerol + Glycerol-3-phosphate <-> Phosphatidylglycerophosphate ditetradecanoyl + CMP  (cytosol)

53. Lipid composition (lipid_rxn)
   0.005 Phosphatidylglycerophosphate dihexadecanoyl + 0.005 Diglucosyl-1,2 dimyristoylglycerol + 0.005 Monoglucosyl-1,2 dimyristoylglycerol + 0.005 Phosphatidylglycerophosphate ditetradecanoyl + 0.005 Phosphatidylglycerol dioctadecanoyl + 0.005 Diglucosyl-1,2 dipalmitoylglycerol + 0.005 Monoglucosyl-1,2 dipalmitoylglycerol -> Lipid  (cytosol)

54. myristoyl-glycerol-3-phosphate O-acyltransferase (rxn10203_c), EC 2.3.1.15
   Glycerol-3-phosphate + Myristoyl-CoA <-> 1-tetradecanoyl-sn-glycerol 3-phosphate + CoA  (cytosol)

55. myristoyl-1-acylglycerol-3-phosphate O-acyltransferase (rxn10212_c), EC 2.3.1.51
   H+ + Myristoyl-CoA + 1-tetradecanoyl-sn-glycerol 3-phosphate <-> 1,2-ditetradecanoyl-sn-glycerol 3-phosphate + CoA  (cytosol)

56. CDP-Diacylglycerol pyrophostatase (n-C14:0) (rxn08200_c), EC 3.6.1.26
   CDP-1,2-ditetradecanoylglycerol + H2O <-> CMP + H+ + 1,2-ditetradecanoyl-sn-glycerol 3-phosphate  (cytosol)

57. diacylglycerol kinase (n-C14:0) (rxn08295_c), EC 2.7.1.107
   ATP + 1,2-Diacyl-sn-glycerol ditetradecanoyl <-> ADP + 1,2-ditetradecanoyl-sn-glycerol 3-phosphate  (cytosol)

58. DNA replication (dna_rxn)
   0.5 dCTP + TTP + dATP + 0.5 dGTP + 4 ATP + H2O -> DNA replication + 4 ADP + 4 Phosphate + PPi  (cytosol)

59. Myristicoyl-CoA desaturase (n-C14:0CoA -> n-C14:1CoA) (rxn09460_c)
   NADPH + O2 + 2 H+ + Myristoyl-CoA <-> Tetradecenoyl-CoA + 2 H2O + NADP  (cytosol)

60. fatty acid oxidation (double bonds on even num. carbon), peroxisomal (rxn09472_c)
   6 H2O + 6 NAD + NADPH + 6 O2 + 6 CoA + Tetradecenoyl-CoA <-> 6 NADH + NADP + 7 Acetyl-CoA + 6 H2O2 + 6 H+  (cytosol)

61. Acetyl-Coa Carboxylase (Biotin-Dependent) (rxn34705_c), EC 6.4.1.2
   Carboxybiotin-carboxyl-carrier protein + Acetyl-CoA <-> Malonyl-CoA + Holo-[carboxylase]  (cytosol)
   Genes: fnu:FN0409 or fnu:FN0408

62. rxn39948_c
   Methylcorrinoid + CoA + CO2 + H+ + Reducedferredoxin <-> Corrinoid + H2O + Acetyl-CoA + Oxidizedferredoxin  (cytosol)

63. Fatty acid oxidation (double bond on odd num. carbon), peroxisomal (rxn09467_c)
   Octadecenoyl-CoA + 8 H2O + 8 NAD + 7 O2 + 8 CoA <-> 8 NADH + 9 Acetyl-CoA + 7 H2O2 + 9 H+  (cytosol)

64. Cofactor Pool (cofactor_rxn)
   0.005 Mn2+ + 0.005 BIOT + 0.005 PAN + 0.005 Pyridoxol + 0.005 Folate + 0.005 Nicotinamide + 0.005 ABEE + 0.005 Riboflavin + 0.005 Thiamin + 0.005 Co2+ + 0.005 Mg + 0.005 Na+ + 0.005 Ca2+ + 0.005 Fe2+ + 0.005 K+ + 0.005 Cl- + 0.005 Acetyl-CoA + 0.0005 CoA + 0.0005 FAD + 0.005 NAD + 0.005 NADH + 0.005 NADP + 0.005 NADPH + 0.005 ATP + 0.005 ADP + 0.5 Phosphate + 0.005 PPi + 0.005 GTP + 0.005 GDP -> Cofactor Pool  (cytosol)

65. Fatty acid oxidation (double bond on even num. carbon), peroxisomal (rxn09470_c)
   7 H2O + 7 NAD + NADPH + 7 O2 + 7 CoA + Hexadecenoyl-CoA <-> 7 NADH + NADP + 8 Acetyl-CoA + 7 H2O2 + 7 H+  (cytosol)

66. methanethiol:[Co(I) corrinoid protein] Co-methyltransferase (rxn39963_c)
   MTTL + Corrinoid <-> H2S + Methylcorrinoid  (cytosol)

67. Pyruvate decarboxylase (rxn38911_c), EC 4.1.1.1
   Glyoxalate + H+ <-> CO2 + Formaldehyde  (cytosol)

68. Glycerol-3-Phosphate: Acyl-Coa Acyltransferase (16:0) (rxn10202_c), EC 2.3.1.15
   H+ + Glycerol-3-phosphate + Palmitoyl-CoA <-> 1-hexadecanoyl-sn-glycerol 3-phosphate + CoA  (cytosol)

69. palmitoyl-1-acylglycerol-3-phosphate O-acyltransferase (rxn10211_c), EC 2.3.1.51
   Palmitoyl-CoA + 1-hexadecanoyl-sn-glycerol 3-phosphate <-> CoA + 1,2-dihexadecanoyl-sn-glycerol 3-phosphate  (cytosol)

70. diacylglycerol kinase (n-C16:0) (rxn34879_c), EC 2.7.1.107
   1,2-Diacyl-sn-glycerol dihexadecanoyl + ATP <-> 1,2-dihexadecanoyl-sn-glycerol 3-phosphate + ADP  (cytosol)

71. CDP-Diacylglycerol pyrophostatase (n-C16:0) (rxn08202_c), EC 3.6.1.26
   CDP-1,2-dihexadecanoylglycerol + H2O <-> CMP + H+ + 1,2-dihexadecanoyl-sn-glycerol 3-phosphate  (cytosol)

72. rxn41598_c, EC 1.18.6.2
   40 H2O + 40 ATP + N2 + 12 Reduced-ferredoxins <-> 40 ADP + 40 Phosphate + 2 NH3 + 26 H+ + 3 H2 + 12 Oxidized-ferredoxins  (cytosol)

73. rxn43849_c, EC 2.6.1.111
   3-Aminobutanoyl-CoA + 2-Oxoglutarate <-> L-Glutamate + Acetoacetyl-CoA  (cytosol)

74. Sodium Pump (rxn18910_c), EC 3.6.3.9, 7.2.2.l
   2 K+ [extracellular] + 3 Na+ [extracellular] + H2O [extracellular] + ATP [cytosol] <-> 2 K+ [cytosol] + 3 Na+ [cytosol] + ADP [cytosol] + Phosphate [cytosol] + H+ [cytosol]

75. myristoyl-UDP-glucosyltransferase (monoglucosyl) (rxn10281_c)
   1,2-Diacyl-sn-glycerol ditetradecanoyl + UDP-glucose <-> UDP + Monoglucosyl-1,2 dimyristoylglycerol  (cytosol)

76. myristoyl-UDP-glucosyltransferase (diglucosyl) (rxn10272_c)
   UDP-glucose + Monoglucosyl-1,2 dimyristoylglycerol <-> UDP + Diglucosyl-1,2 dimyristoylglycerol  (cytosol)

77. Palmitoyl-CoA desaturase (n-C16:0CoA -> n-C16:1CoA) (rxn09459_c)
   NADPH + O2 + 2 H+ + Palmitoyl-CoA <-> Hexadecenoyl-CoA + 2 H2O + NADP  (cytosol)

78. Lumped Isoleucine Synthesis (rxn33937_c), EC 1.1.1.86, 4.2.1.9
   NADPH + H+ + 2-Aceto-2-hydroxybutanoate <-> H2O + NADP + 3MOP  (cytosol)

79. Aminotransferase (rxn11207_c)
   L-Tyrosine + 3MOP <-> L-Isoleucine + p-hydroxyphenylpyruvate  (cytosol)

80. Phosphatidylglycerol synthase (n-C16:0) (rxn09111_c), EC 2.7.8.5
   CDP-1,2-dihexadecanoylglycerol + Glycerol-3-phosphate <-> CMP + Phosphatidylglycerophosphate dihexadecanoyl  (cytosol)

81. Deoxycytidine kinase (rxn38868_c), EC 2.7.1.74
   Deoxycytidine + ATP -> H+ + dCMP + dGDP  (cytosol)

82. Deoxycytidine kinase (rxn38867_c), EC 2.7.1.74
   dGTP + Deoxycytidine <-> ADP + H+ + dCMP  (cytosol)

83. RNA transcription (rna_rxn)
   0.5 CTP + 0.5 UTP + 2 ATP + 0.5 GTP + H2O -> RNA transcription + 2 ADP + 2 Phosphate + PPi  (cytosol)

84. Protoporphyrinogen oxidase (rxn28460_c), EC 1.3.3.4
   3 O2 + 6 H+ + ProtoporphyrinogenIX <-> 6 H2O + Protoporphyrin  (cytosol)

85. stearoyl-1-acylglycerol-3-phosphate O-acyltransferase (rxn10213_c), EC 2.3.1.51
   strcoa + 1-octadecanoyl-sn-glycerol 3-phosphate + H+ <-> 1,2-dioctadecanoyl-sn-glycerol 3-phosphate + CoA  (cytosol)

86. cardiolipin hydrolase (periplasm, n-C18:0) (rxn08224_c)
   cardiolipin tetraoctadecanoyl + H2O <-> 1,2-dioctadecanoyl-sn-glycerol 3-phosphate + Phosphatidylglycerol dioctadecanoyl  (cytosol)

87. cardiolipin synthase (periplasmic, n-C18:0) (rxn08231_c)
   2 Phosphatidylglycerol dioctadecanoyl <-> cardiolipin tetraoctadecanoyl + Glycerol  (cytosol)

88. palmitoyl-UDP-glucosyltransferase (monoglucosyl) (rxn10280_c)
   UDP-glucose + 1,2-Diacyl-sn-glycerol dihexadecanoyl <-> UDP + Monoglucosyl-1,2 dipalmitoylglycerol  (cytosol)

89. palmitoyl-UDP-glucosyltransferase (diglucosyl) (rxn10271_c)
   Monoglucosyl-1,2 dipalmitoylglycerol + UDP-glucose <-> Diglucosyl-1,2 dipalmitoylglycerol + UDP  (cytosol)

90. rxn46500_c, EC 1.14.13.M33
   NADH + O2 + H+ + Phenol -> Quinol + H2O + NAD  (cytosol)

91. stearoyl-CoA desaturase (n-C18:0CoA -> n-C18:1CoA) (rxn09458_c)
   NADPH + O2 + 2 H+ + strcoa <-> 2 H2O + NADP + Octadecenoyl-CoA  (cytosol)

Genes: gtl:EP073_00665, ddf:DEFDS_0225, mbu:Mbur_1899, din:Selin_2550, twi:Thewi_2388, dap:Dacet_1843, nam:NAMH_0079, fhw:RN87_05310, fnu:FN0319, rhk:Kim5_PC00514, dat:HRM2_10850, fnu:FN1011, acre:ACRYA_0212, bacq:DOE78_04960, nba:CUN60_06270, bcz:BCE33L3128, dwd:DSCW_49790, fnu:FN1334, fnu:FN0164, srq:SR187_6300, apak:AP3564_18715, oaq:DZC78_05535, hhy:Halhy_4875, fnu:FN0355, fnt:HMPREF0405_01583, ftu:FTT_1462c, fnu:FN0378, fnu:FN1055, fnu:FN1220, bcv:Bcav_2396, apv:Apar_0977, fnu:FN0435, fnu:FN0966, fnt:HMPREF0405_00804, jda:BW727_100661, hmo:HM1_1881, fnu:FN0243, vbl:L21SP4_02476, sta:STHERM_c19760, noh:G5V57_16060, fhw:RN87_05840, fnu:FN1920, rxy:Rxyl_1354, fnu:FN0765, fnu:FN0010, fnu:FN1380, fnu:FN1378, fnc:HMPREF0946_02024, psf:PSE_3210, fnu:FN1481, pmob:HG718_01310, azm:DM194_02820, rpe:RPE_1761, nmv:NITMOv2_0338, llm:llmg_2331, paa:Paes_0023, sgn:SGRA_0649, hdi:HDIA_0030, cew:EKH84_03790, fpal:HYN49_00345, this:HZT40_01845, fnu:FN0409, fnu:FN0408, vei:Veis_0353, lagg:B0E33_10030, fnu:FN1542, fnu:FN0941, xft:PD_1394